# Cardiolipin Biosynthesis CL(10:0/13:0/21:0/a-21:0) (SMP0177146, PW178838)

Organism: Homo sapiens
Category: Metabolite Pathway / Metabolic

## Description
Cardiolipin (CL) is an important component of the inner mitochondrial membrane where it constitutes about 20% of the total lipid composition. It is essential for the optimal function of numerous enzymes that are involved in mitochondrial energy metabolism (Wikipedia). Cardiolipin biosynthesis occurs mainly in the mitochondria, but there also exists an alternative synthesis route for CDP-diacylglycerol that takes place in the endoplasmic reticulum. This second route may supplement this pathway. All membrane-localized enzymes are coloured dark green in the image. First, dihydroxyacetone phosphate (or glycerone phosphate) from glycolysis is used by the cytosolic enzyme glycerol-3-phosphate dehydrogenase [NAD(+)] to synthesize sn-glycerol 3-phosphate. Second, the mitochondrial outer membrane enzyme glycerol-3-phosphate acyltransferase esterifies an acyl-group to the sn-1 position of sn-glycerol 3-phosphate to form 1-acyl-sn-glycerol 3-phosphate (lysophosphatidic acid or LPA). Third, the enzyme 1-acyl-sn-glycerol-3-phosphate acyltransferase converts LPA into phosphatidic acid (PA or 1,2-diacyl-sn-glycerol 3-phosphate) by esterifying an acyl-group to the sn-2 position of the glycerol backbone. PA is then transferred to the inner mitochondrial membrane to continue cardiolipin synthesis. Fourth, magnesium-dependent phosphatidate cytidylyltransferase catalyzes the conversion of PA into CDP-diacylglycerol. Fifth, CDP-diacylglycerol--glycerol-3-phosphate 3-phosphatidyltransferase synthesizes phosphatidylglycerophosphate (PGP). Sixth, phosphatidylglycerophosphatase and protein-tyrosine phosphatase dephosphorylates PGP to form phosphatidylglycerol (PG). Last, cardiolipin synthase catalyzes the synthesis of cardiolipin by transferring a phosphatidyl group from a second CDP-diacylglycerol to PG. It requires a divalent metal cation cofactor.

## References
PMID 16678169, PMID 21173190, PMID 22409430, PMID 18238778, PMID 16460752, PMID 24549054, PMID 7772607, PMID 14702039, PMID 17974005